AGORA2 Streptococcus dysgalactiae subsp dysgalactiae ATCC 27957: Vitamin B6 metabolism
Organism: Streptococcus dysgalactiae subsp dysgalactiae ATCC 27957
6 reactions and 7 genes.

- D-Erythrose 4-phosphate + Water + Nicotinamide adenine dinucleotide <-> 4-Phospho-D-erythronate + 2 proton + Nicotinamide adenine dinucleotide - reduced in the cytosol. Erythrose 4-phosphate dehydrogenase (EC 1.2.1.72), encoded by 663952.3.2010.peg. MetaNetX MNXR1822.
- L-glutamate + 2-Oxo-3-hydroxy-4-phosphobutanoate <-> 2-Oxoglutarate + O-Phospho-4-hydroxy-L-threonine in the cytosol. O-Phospho-4-hydroxy-L-threonine:2-oxoglutarate aminotransferase (EC 2.6.1.52), encoded by 663952.3.432.peg. MetaNetX MNXR32039.
- Water + O-Phospho-4-hydroxy-L-threonine -> 4-Hydroxy-L-threonine + hydrogenphosphate in the cytosol. 4-Hydroxy-L-threonine synthase (EC 4.2.3.1), encoded by g.2862.peg.1659. MetaNetX MNXR239.
- ATP + Pyridoxamine -> ADP + proton + Pyridoxamine 5-phosphate in the cytosol. Pyridoxamine Kinase (EC 2.7.1.35), encoded by g.2862.peg.110 or g.2862.peg.2187. Rhea 25107; KEGG R02493; MetaNetX MNXR103357.
- ATP + Pyridoxal -> ADP + proton + Pyridoxal 5-phosphate in the cytosol. Pyridoxal Kinase (EC 2.7.1.35), encoded by 663952.3.1079_11.peg or 663952.3.295_12.peg. Rhea 10227; KEGG R00174; MetaNetX MNXR103361.
- ATP + Pyridoxine -> ADP + proton + Pyridoxine 5-phosphate in the cytosol. Pyridoxine Kinase (EC 2.7.1.35), encoded by g.2862.peg.110 or g.2862.peg.2187. Rhea 25111; KEGG R01909; MetaNetX MNXR103362.

Genes: g.2862.peg.1659, 663952.3.2010.peg, 663952.3.432.peg, g.2862.peg.110, g.2862.peg.2187, 663952.3.1079_11.peg, 663952.3.295_12.peg